Monobactam biosynthesis - Helicobacter pylori 51
KEGG pathway hpd00261
Organism: Helicobacter pylori 51 (Prokaryotes > Bacteria > Campylobacterota > Helicobacter)
Genes are placed on KEGG's reference pathway by orthology. The organism may not use every step.
Class: Metabolism > Biosynthesis of other secondary metabolites

[Reactions]
* L-Aspartate => 4-Phospho-L-aspartate. ATP + L-Aspartate <=> ADP + 4-Phospho-L-aspartate (R00480, EC 2.7.2.4). Catalysed by aspartate kinase: lysC (KHP_1125).
* Pyruvate + L-Aspartate 4-semialdehyde => (2S,4S)-4-Hydroxy-2,3,4,5-tetrahydrodipicolinate. L-Aspartate 4-semialdehyde + Pyruvate <=> (2S,4S)-4-Hydroxy-2,3,4,5-tetrahydrodipicolinate + H2O (R10147, EC 4.3.3.7). Catalysed by 4-hydroxy-tetrahydrodipicolinate synthase: dapA (KHP_0421).
* (2S,4S)-4-Hydroxy-2,3,4,5-tetrahydrodipicolinate => 2,3,4,5-Tetrahydrodipicolinate. 2,3,4,5-Tetrahydrodipicolinate + NAD+ + H2O <=> (2S,4S)-4-Hydroxy-2,3,4,5-tetrahydrodipicolinate + NADH + H+ (R04198, EC 1.17.1.8). Catalysed by 4-hydroxy-tetrahydrodipicolinate reductase: dapB (KHP_0808).
* (2S,4S)-4-Hydroxy-2,3,4,5-tetrahydrodipicolinate => 2,3,4,5-Tetrahydrodipicolinate. 2,3,4,5-Tetrahydrodipicolinate + NADP+ + H2O <=> (2S,4S)-4-Hydroxy-2,3,4,5-tetrahydrodipicolinate + NADPH + H+ (R04199, EC 1.17.1.8). Catalysed by 4-hydroxy-tetrahydrodipicolinate reductase: dapB.

[Other genes on the map]
* asd (KHP_1085): aspartate-semialdehyde dehydrogenase [K00133; EC 1.2.1.11]
